Fructose and mannose metabolism in Streptococcus ratti
Subsystem of 1341.5 (emmamglass/ProbioticsAndWomensHealth), a genome-scale metabolic model of Streptococcus ratti. It holds 15 reactions and 42 genes.
The model file names no subsystems; reactions are grouped by the subsystem or pathway that their identifiers have in BiGG, VMH, KEGG or MetaCyc, so a group may be only a fragment of its pathway.
Gene identifiers with a prefix, such as srat:FY406_04540, appear to be sequence matches in KEGG and can belong to other species.

1. Protein-N(pai)-phosphohistidine:sugar N(pai)-phosphotransferase, EC 2.7.1.69
   beta-D-Mannose + Protein N-pros-phosphohistidine <=> D-mannose-6-phosphate + Protein histidine  (cytosol)
   Genes: srat:FY406_04540 or srat:FY406_04545 or srat:FY406_04550 or srat:FY406_04250 or lzh:D1B17_12095 or slq:M495_21515

2. D-mannose-6-phosphate aldose-ketose-isomerase, EC 5.3.1.8
   D-mannose-6-phosphate <=> 6-O-phosphonato-beta-D-fructofuranose  (cytosol)
   Genes: srat:FY406_04700

3. D-allulose-6-phosphate 3-epimerase, EC 5.1.3.-
   Allulose 6-phosphate <=> 6-O-phosphonato-beta-D-fructofuranose  (cytosol)
   Genes: srat:FY406_01715

4. ATP:D-fructose 6-phosphotransferase, EC 2.7.1.1, 2.7.1.4
   D-Fructose + ATP <=> ADP + H+ + 6-O-phosphonato-beta-D-fructofuranose  (cytosol)
   Genes: srat:FY406_04695

5. D-Mannitol-1-Phosphate:Nad+ 5-Oxidoreductase, EC 1.1.1.140
   NAD + D-mannitol-1-phosphate <=> NADH + H+ + 6-O-phosphonato-beta-D-fructofuranose  (cytosol)
   Genes: srat:FY406_09375 or smn:SMA_0917

6. Protein-N(pai)-phosphohistidine:sugar N(pai)-phosphotransferase, EC 2.7.1.69
   D-Fructose + Protein N-pros-phosphohistidine <=> D-fructose-1-phosphate + Protein histidine  (cytosol)
   Genes: srat:FY406_03645 or ssa:SSA_0222 or srat:FY406_07370 or srat:FY406_08135 or srat:FY406_07365 or eav:EH197_23405 or srat:FY406_01725 or srat:FY406_03650 or srat:FY406_09755 or srat:FY406_01730 or srat:FY406_07375 or srat:FY406_01720 or srat:FY406_03655 or srat:FY406_09760

7. Fructose-1-Phosphate Kinase, EC 2.7.1.56
   ATP + D-fructose-1-phosphate <=> ADP + H+ + D-fructose-1,6-bisphosphate  (cytosol)
   Genes: srat:FY406_08130 or srat:FY406_09765

8. D-Fructose 1-phosphate D-glyceraldehyde-3-phosphate-lyase, EC 4.1.2.13
   D-fructose-1-phosphate <=> D-Glyceraldehyde + Glycerone-phosphate  (cytosol)
   Genes: srat:FY406_07380 or srat:FY406_05140 or srat:FY406_03820

9. Protein-N(pai)-phosphohistidine:sugar N(pai)-phosphotransferase, EC 2.7.1.69
   D-Mannitol + Protein N-pros-phosphohistidine <=> 1-O-phosphonato-D-mannitol + Protein histidine  (cytosol)
   Genes: dat:HRM2_08670 or srat:FY406_09390 or srat:FY406_09380

10. Protein-N(pai)-phosphohistidine:sugar N(pai)-phosphotransferase, EC 2.7.1.69
   Sorbitol + Protein N-pros-phosphohistidine <=> D-mannitol-1-phosphate + Protein histidine  (cytosol)
   Genes: srat:FY406_01605 or srat:FY406_01610 or srat:FY406_01600

11. D-sorbitol-6-phosphate:NAD 2-oxidoreductase, EC 1.1.1.140
   NAD + D-mannitol-1-phosphate <=> NADH + H+ + D-fructose-6-phosphate  (cytosol)
   Genes: srat:FY406_01625

12. D-Glucitol:NAD+ 2-oxidoreductase, EC 1.1.1.124, 1.1.1.138, 1.1.1.14
   Sorbitol + NAD <=> NADH + H+ + D-Fructose  (cytosol)
   Genes: srat:FY406_01865

13. beta-D-Fructan fructohydrolase, EC 3.2.1.80
   Levan + H2O <=> D-Fructose  (cytosol)
   Genes: smc:SmuNN2025_0064 or smut:SMUGS5_00330

14. D-Allose-6-Phosphate Aldose-Ketose-Isomerase, EC 5.3.1.-
   D-Allose 6-phosphate <=> Allulose 6-phosphate  (cytosol)
   Genes: srat:FY406_01140

15. L-Rhamnose ketol-isomerase, EC 5.3.1.14
   alpha-L-Rhamnose <=> L-Rhamnulose  (cytosol)
   Genes: srat:FY406_01160

Genes: srat:FY406_04540, srat:FY406_04545, srat:FY406_04550, srat:FY406_04250, lzh:D1B17_12095, slq:M495_21515, srat:FY406_01715, srat:FY406_04695, srat:FY406_03645, ssa:SSA_0222, srat:FY406_07370, srat:FY406_08135, srat:FY406_07365, eav:EH197_23405, srat:FY406_01725, srat:FY406_03650, srat:FY406_09755, srat:FY406_01730, srat:FY406_07375, srat:FY406_01720, srat:FY406_03655, srat:FY406_09760, srat:FY406_01865, dat:HRM2_08670, srat:FY406_09390, srat:FY406_09380, srat:FY406_01605, srat:FY406_01610, srat:FY406_01600, srat:FY406_01625, srat:FY406_09375, smn:SMA_0917, srat:FY406_04700, srat:FY406_08130, srat:FY406_09765, smc:SmuNN2025_0064, smut:SMUGS5_00330, srat:FY406_01140, srat:FY406_07380, srat:FY406_05140, srat:FY406_03820, srat:FY406_01160